Amino sugar and nucleotide sugar metabolism in an organism or community that the file does not name
Subsystem of A. rectalis ATCC 33656 (complicatedZ/CGP), a genome-scale metabolic model of an organism or community that the file does not name. It holds 8 reactions and 8 genes.
The model file names no subsystems; reactions are grouped by the subsystem or pathway that their identifiers have in BiGG, VMH, KEGG or MetaCyc, so a group may be only a fragment of its pathway.

1. N-Acetyl-D-glucosamine-6-phosphate amidohydrolase (rxn01484_c0), EC 3.5.1.25
   H2O + N-Acetyl-D-glucosamine 6-phosphate ⇌ Acetate + D-Glucosamine phosphate  (cytosol)
   Genes: AMLOPFJK_02751

2. D-glucosamine-6-phosphate aminohydrolase (ketol isomerizing) (rxn00552_c0), EC 3.5.99.6
   H2O + D-Glucosamine phosphate → NH3 + D-fructose-6-phosphate  (cytosol)
   Genes: AMLOPFJK_02752

3. D-Glucosamine 1-phosphate 1,6-phosphomutase (rxn01485_c0), EC 5.4.2.10
   D-Glucosamine1-phosphate ⇌ D-Glucosamine phosphate  (cytosol)
   Genes: AMLOPFJK_02601

4. phosphoenolpyruvate:N-acetyl-D-mannosamine C-(1-carboxyvinyl)transferase (phosphate-hydrolysing, 2-carboxy-2-oxoethyl-forming) (rxn01316_c0), EC 2.5.1.56, 4.1.3.19
   H2O + Phosphoenolpyruvate + N-Acetyl-D-mannosamine → Phosphate + Neu5Ac  (cytosol)
   Genes: AMLOPFJK_03046

5. UDP-N-acetylmuramate:NADP+ oxidoreductase (rxn02285_c0), EC 1.1.1.158, 1.3.1.98
   NADP + UDP-MurNAc ⇌ NADPH + H+ + UDP-N-acetylglucosamine enolpyruvate  (cytosol)
   Genes: AMLOPFJK_00650

6. Acetyl-CoA:D-glucosamine-1-phosphate N-acetyltransferase (rxn03638_c0), EC 2.3.1.157
   Acetyl-CoA + D-Glucosamine1-phosphate → CoA + H+ + N-Acetyl-D-glucosamine1-phosphate  (cytosol)
   Genes: AMLOPFJK_02019

7. UTP:N-acetyl-alpha-D-glucosamine-1-phosphate uridylyltransferase (rxn00293_c0), EC 2.7.7.23
   UTP + N-Acetyl-D-glucosamine1-phosphate → PPi + UDP-N-acetylglucosamine  (cytosol)
   Genes: AMLOPFJK_02456 or AMLOPFJK_02019

8. Phosphoenolpyruvate:UDP-N-acetyl-D-glucosamine 1-carboxyvinyl-transferase (rxn00461_c0), EC 2.5.1.7
   UDP-N-acetylglucosamine + Phosphoenolpyruvate → Phosphate + UDP-N-acetylglucosamine enolpyruvate  (cytosol)
   Genes: AMLOPFJK_00431

Genes: AMLOPFJK_02751, AMLOPFJK_03046, AMLOPFJK_02752, AMLOPFJK_00650, AMLOPFJK_00431, AMLOPFJK_02019, AMLOPFJK_02601, AMLOPFJK_02456